Pathway: Cyanoamino acid metabolism - Bifidobacterium longum subsp. infantis ATCC 15697 (JGI)
KEGG pathway bln00460
Organism: Bifidobacterium longum subsp. infantis ATCC 15697 (JGI) (Prokaryotes > Bacteria > Actinomycetota > Bifidobacterium)
Genes are placed on KEGG's reference pathway by orthology. The organism may not use every step.
Class: Metabolism > Metabolism of other amino acids

Reactions
Dhurrin => (S)-4-Hydroxymandelonitrile. Dhurrin + H2O <=> (S)-4-Hydroxymandelonitrile + beta-D-Glucose (R10035, EC 3.2.1.21). Catalysed by beta-glucosidase: Blon_0625; beta-glucosidase: Blon_1905.
Glycine <=> L-Serine. 5,10-Methylenetetrahydrofolate + Glycine + H2O <=> Tetrahydrofolate + L-Serine (R00945, EC 2.1.2.1). Catalysed by glycine hydroxymethyltransferase: Blon_1847.
Prunasin => Mandelonitrile. Prunasin + H2O <=> Mandelonitrile + D-Glucose (R02558, EC 3.2.1.21). Catalysed by beta-glucosidase: Blon_0625; beta-glucosidase: Blon_1905.
Amygdalin => Prunasin. Prunasin + D-Glucose <=> Amygdalin + H2O (R02985, EC 3.2.1.21). Catalysed by beta-glucosidase: Blon_0625; beta-glucosidase: Blon_1905.
Lotaustralin => (2R)-2-Hydroxy-2-methylbutanenitrile. Lotaustralin + H2O <=> (2R)-2-Hydroxy-2-methylbutanenitrile + beta-D-Glucose (R10039, EC 3.2.1.21). Catalysed by beta-glucosidase: Blon_0625; beta-glucosidase: Blon_1905.
Linamarin => Acetone cyanohydrin. Linamarin + H2O <=> Acetone cyanohydrin + beta-D-Glucose (R10040, EC 3.2.1.21). Catalysed by beta-glucosidase: Blon_0625; beta-glucosidase: Blon_1905.
